Nucleotide metabolism - Bradyrhizobium cosmicum
KEGG pathway brs01232
Organism: Bradyrhizobium cosmicum (Prokaryotes > Bacteria > Alphaproteobacteria > Bradyrhizobium)
Genes are placed on KEGG's reference pathway by orthology. The organism may not use every step.
Class: Pathway map

Guanine ribonucleotide biosynthesis, IMP => GDP,GTP (module M00050, complete in this genome)
Step 1: IMP => Xanthosine 5'-phosphate. IMP + NAD+ + H2O <=> Xanthosine 5'-phosphate + NADH + H+ (R01130, EC 1.1.1.205). Catalysed by IMP dehydrogenase: guaB (S23_42690).
Step 2: Xanthosine 5'-phosphate => GMP. ATP + Xanthosine 5'-phosphate + Ammonia <=> AMP + Diphosphate + GMP (R01230, EC 6.3.5.2). Catalysed by GMP synthase (glutamine-hydrolysing): guaA (S23_02790), guaA (S23_42570). Alternatively: ATP + Xanthosine 5'-phosphate + L-Glutamine + H2O <=> AMP + Diphosphate + GMP + L-Glutamate (R01231, EC 6.3.5.2). Catalysed by GMP synthase (glutamine-hydrolysing): guaA.
Step 3: GMP <=> GDP. ATP + GMP <=> ADP + GDP (R00332, EC 2.7.4.8). Catalysed by guanylate kinase: gmk (S23_41700).
Step 4: GDP <=> GTP. ATP + GDP <=> ADP + GTP (R00330, EC 2.7.4.6). Catalysed by nucleoside-diphosphate kinase: ndk (S23_41450).

Pyrimidine ribonucleotide biosynthesis, UMP => UDP/UTP,CDP/CTP (module M00052, complete in this genome)
Step 1: UMP <=> UDP. ATP + UMP <=> ADP + UDP (R00158, EC 2.7.4.22). Catalysed by uridylate kinase: S23_33290.
Step 2: UDP <=> UTP. ATP + UDP <=> ADP + UTP (R00156, EC 2.7.4.6). Catalysed by nucleoside-diphosphate kinase: ndk.
Step 3: UTP => CTP. ATP + UTP + Ammonia <=> ADP + Orthophosphate + CTP (R00571, EC 6.3.4.2). Catalysed by CTP synthase: pyrG (S23_33660). Alternatively: ATP + UTP + L-Glutamine + H2O <=> ADP + Orthophosphate + CTP + L-Glutamate (R00573, EC 6.3.4.2). Catalysed by CTP synthase: pyrG.
Step 4: CTP <=> CDP. ATP + CDP <=> ADP + CTP (R00570, EC 2.7.4.6). Catalysed by nucleoside-diphosphate kinase: ndk.

Adenine ribonucleotide degradation, AMP => Urate (module M00958, complete in this genome)
Step 1: AMP => IMP. Reaction R00181. No gene is listed for this step.
Step 2: IMP => Inosine. IMP + H2O <=> Inosine + Orthophosphate (R01126, EC 3.1.3.5). Catalysed by 5'-nucleotidase: S23_53180; 5'/3'-nucleotidase: surE (S23_34190).
Step 3: From the substrate of step 1: AMP => Adenosine. AMP + H2O <=> Adenosine + Orthophosphate (R00183, EC 3.1.3.5). Catalysed by 5'-nucleotidase: S23_53180; 5'/3'-nucleotidase: surE.
Step 4: Adenosine => Inosine. Adenosine + H2O <=> Inosine + Ammonia (R01560, EC 3.5.4.4). Catalysed by purine-nucleoside/S-methyl-5'-thioadenosine phosphorylase / adenosine deaminase: S23_60700.
Step 5: Inosine <=> Hypoxanthine. Inosine + Orthophosphate <=> Hypoxanthine + alpha-D-Ribose 1-phosphate (R01863, EC 2.4.2.1). Catalysed by purine-nucleoside/S-methyl-5'-thioadenosine phosphorylase / adenosine deaminase: S23_60700.
Step 6: Hypoxanthine => Xanthine. Hypoxanthine + NAD+ + H2O <=> Xanthine + NADH + H+ (R01768, EC 1.17.1.4). Catalysed by xanthine dehydrogenase YagR molybdenum-binding subunit: S23_49580, S23_58030; xanthine dehydrogenase YagS FAD-binding subunit: S23_49590, S23_58040; xanthine dehydrogenase small subunit: S23_45260; xanthine dehydrogenase YagT iron-sulfur-binding subunit: S23_49600, S23_58050.
Step 7: Xanthine => Urate. Xanthine + NAD+ + H2O <=> Urate + NADH + H+ (R02103, EC 1.17.1.4). Catalysed by xanthine dehydrogenase YagR molybdenum-binding subunit: S23_49580, S23_58030; xanthine dehydrogenase YagS FAD-binding subunit: S23_49590, S23_58040; xanthine dehydrogenase small subunit: S23_45260; xanthine dehydrogenase YagT iron-sulfur-binding subunit: S23_49600, S23_58050.

Adenine ribonucleotide biosynthesis, IMP => ADP,ATP (module M00049, complete in this genome)
Step 1: IMP => N6-(1,2-Dicarboxyethyl)-AMP. GTP + IMP + L-Aspartate <=> GDP + Orthophosphate + N6-(1,2-Dicarboxyethyl)-AMP (R01135, EC 6.3.4.4). Catalysed by adenylosuccinate synthase: purA (S23_12690).
Step 2: N6-(1,2-Dicarboxyethyl)-AMP => AMP. N6-(1,2-Dicarboxyethyl)-AMP <=> Fumarate + AMP (R01083, EC 4.3.2.2). Catalysed by adenylosuccinate lyase: purB (S23_25620).
Step 3: AMP <=> ADP. ATP + AMP <=> 2 ADP (R00127, EC 2.7.4.3). Catalysed by adenylate kinase: S23_29010.
Step 4: ADP <=> ATP. ATP + NDP <=> ADP + Nucleoside triphosphate (R00331, EC 2.7.4.6). Catalysed by nucleoside-diphosphate kinase: ndk.

Guanine ribonucleotide degradation, GMP => Urate (module M00959, complete in this genome)
Step 1: GMP => Guanosine. GMP + H2O <=> Guanosine + Orthophosphate (R01227, EC 3.1.3.5). Catalysed by 5'-nucleotidase: S23_53180; 5'/3'-nucleotidase: surE.
Step 2: Guanosine <=> Guanine. Guanosine + Orthophosphate <=> Guanine + alpha-D-Ribose 1-phosphate (R02147, EC 2.4.2.1). Catalysed by purine-nucleoside/S-methyl-5'-thioadenosine phosphorylase / adenosine deaminase: S23_60700.
Step 3: Guanine => Xanthine. Guanine + H2O <=> Xanthine + Ammonia (R01676, EC 3.5.4.3). Catalysed by guanine deaminase: S23_43510.
Step 4: Xanthine => Urate. Reaction R02103 (S23_49580, S23_58030, S23_49590, S23_58040, S23_45260, S23_49600, S23_58050), as in step 7 of module M00958.

Deoxyribonucleotide biosynthesis, ADP/GDP/CDP/UDP => dATP/dGTP/dCTP/dUTP (module M00053, partly present)
Step 1: ADP => dADP. dADP + Thioredoxin disulfide + H2O <=> Thioredoxin + ADP (R02017, EC 1.17.4.1). Catalysed by ribonucleoside-diphosphate reductase alpha chain: S23_40100.
Step 2: dADP <=> dATP. ATP + dADP <=> ADP + dATP (R01137, EC 2.7.4.6). Catalysed by nucleoside-diphosphate kinase: ndk.
Step 3: New starting compound: GDP => dGDP. dGDP + Thioredoxin disulfide + H2O <=> GDP + Thioredoxin (R02019, EC 1.17.4.1). Catalysed by ribonucleoside-diphosphate reductase alpha chain: S23_40100.
Step 4: dGDP <=> dGTP. ATP + dGDP <=> ADP + dGTP (R01857, EC 2.7.4.6). Catalysed by nucleoside-diphosphate kinase: ndk.
Step 5: New starting compound: CDP => dCDP. dCDP + Thioredoxin disulfide + H2O <=> Thioredoxin + CDP (R02024, EC 1.17.4.1). Catalysed by ribonucleoside-diphosphate reductase alpha chain: S23_40100.
Step 6: dCDP <=> dCTP. ATP + dCDP <=> ADP + dCTP (R02326, EC 2.7.4.6). Catalysed by nucleoside-diphosphate kinase: ndk.
Step 7: New starting compound: UDP <=> dUDP. dUDP + Thioredoxin disulfide + H2O <=> Thioredoxin + UDP (R02018, EC 1.17.4.1). Catalysed by ribonucleoside-diphosphate reductase alpha chain: S23_40100.
Step 8: dUDP <=> dUTP. ATP + dUDP <=> ADP + dUTP (R02331, EC 2.7.4.6). Catalysed by nucleoside-diphosphate kinase: ndk.

Pyrimidine deoxyribonucleotide biosynthesis, UDP => dTTP (module M00938, partly present)
Step 1: UDP <=> dUDP. Reaction R02018 (S23_40100), as in step 7 of module M00053.
Step 2: dUDP <=> dUTP. Reaction R02331 (ndk), as in step 8 of module M00053.
Step 3: dUTP => dUMP. dUTP + H2O <=> dUMP + Diphosphate (R02100, EC 3.6.1.23). Catalysed by dUTP diphosphatase: dut (S23_00750).
Step 4: dUMP => dTMP. dUMP + 5,10-Methylenetetrahydrofolate <=> Dihydrofolate + dTMP (R02101, EC 2.1.1.45). Catalysed by thymidylate synthase: thyA (S23_18260).
Step 5: dTMP => dTDP. ATP + dTMP <=> ADP + dTDP (R02094, EC 2.7.4.9). Catalysed by dTMP kinase: tmk (S23_36120).
Step 6: dTDP <=> dTTP. ATP + dTDP <=> ADP + dTTP (R02093, EC 2.7.4.6). Catalysed by nucleoside-diphosphate kinase: ndk.

Further reactions
AMP => Adenine. AMP + H2O <=> Adenine + D-Ribose 5-phosphate (R00182, EC 3.2.2.4). Catalysed by AMP nucleosidase: amn (S23_08740).
Adenine <=> AMP. AMP + Diphosphate <=> Adenine + 5-Phospho-alpha-D-ribose 1-diphosphate (R00190, EC 2.4.2.7). Catalysed by adenine phosphoribosyltransferase: apt (S23_54980).
Adenine => Hypoxanthine. Adenine + H2O <=> Hypoxanthine + Ammonia (R01244, EC 3.5.4.2). Catalysed by adenine deaminase: S23_48330.
dGTP => Deoxyguanosine. dGTP + H2O <=> Deoxyguanosine + Triphosphate (R01856, EC 3.1.5.1). Catalysed by dGTPase: dgt (S23_34080).
dGMP => Deoxyguanosine. dGMP + H2O <=> Deoxyguanosine + Orthophosphate (R01968, EC 3.1.3.5, 3.1.3.89). Catalysed by 5'-nucleotidase: S23_53180; 5'/3'-nucleotidase: surE; 5'-nucleotidase: S23_38610, S23_54300.
Guanine => GMP. GMP + Diphosphate <=> Guanine + 5-Phospho-alpha-D-ribose 1-diphosphate (R01229, EC 2.4.2.22). Catalysed by xanthine phosphoribosyltransferase: gpt (S23_26380).
dGMP <=> dGDP. ATP + dGMP <=> ADP + dGDP (R02090, EC 2.7.4.8). Catalysed by guanylate kinase: gmk.
Cytosine => Uracil. Cytosine + H2O <=> Uracil + Ammonia (R00974, EC 3.5.4.1). Catalysed by cytosine/creatinine deaminase: S23_43960; cytosine/creatinine deaminase: S23_33870.
Uracil => UMP. UMP + Diphosphate <=> Uracil + 5-Phospho-alpha-D-ribose 1-diphosphate (R00966, EC 2.4.2.9). Catalysed by uracil phosphoribosyltransferase: S23_15220, upp (S23_58630).
UMP => Uridine. UMP + H2O <=> Uridine + Orthophosphate (R00963, EC 3.1.3.5). Catalysed by 5'-nucleotidase: S23_53180; 5'/3'-nucleotidase: surE.
CMP => Cytidine. CMP + H2O <=> Cytidine + Orthophosphate (R00511, EC 3.1.3.5). Catalysed by 5'-nucleotidase: S23_53180; 5'/3'-nucleotidase: surE.
CMP <=> CDP. ATP + CMP <=> ADP + CDP (R00512, EC 2.7.4.25). Catalysed by CMP/dCMP kinase: cmk (S23_00940).
Cytidine => Uridine. Cytidine + H2O <=> Uridine + Ammonia (R01878, EC 3.5.4.5). Catalysed by cytidine deaminase: S23_11150.
dUMP => dUDP. ATP + dUMP <=> ADP + dUDP (R02098, EC 2.7.4.9). Catalysed by dTMP kinase: tmk.
dUMP => Deoxyuridine. dUMP + H2O <=> Deoxyuridine + Orthophosphate (R02102, EC 3.1.3.5, 3.1.3.89). Catalysed by 5'-nucleotidase: S23_53180; 5'/3'-nucleotidase: surE; 5'-nucleotidase: S23_38610, S23_54300.
dCMP => Deoxycytidine. dCMP + H2O <=> Deoxycytidine + Orthophosphate (R01664, EC 3.1.3.5, 3.1.3.89). Catalysed by 5'-nucleotidase: S23_53180; 5'/3'-nucleotidase: surE; 5'-nucleotidase: S23_38610, S23_54300.
dCMP <=> dCDP. ATP + dCMP <=> ADP + dCDP (R01665, EC 2.7.4.25). Catalysed by CMP/dCMP kinase: cmk.
Deoxycytidine => Deoxyuridine. Deoxycytidine + H2O <=> Deoxyuridine + Ammonia (R02485, EC 3.5.4.5). Catalysed by cytidine deaminase: S23_11150.
dCTP => dUTP. dCTP + H2O <=> dUTP + Ammonia (R02325, EC 3.5.4.13). Catalysed by dCTP deaminase: dcd (S23_67130).
dTMP => Thymidine. dTMP + H2O <=> Thymidine + Orthophosphate (R01569, EC 3.1.3.5, 3.1.3.89). Catalysed by 5'-nucleotidase: S23_53180; 5'/3'-nucleotidase: surE; 5'-nucleotidase: S23_38610, S23_54300.
Thymidine <=> Thymine. Thymidine + Orthophosphate <=> Thymine + 2-Deoxy-D-ribose 1-phosphate (R01570, EC 2.4.2.4). Catalysed by thymidine phosphorylase: S23_48870.
dTTP => dTMP. dTTP + H2O <=> dTMP + Diphosphate (R11323, EC 3.6.1.9, 3.6.1.-). Catalysed by nucleoside triphosphate diphosphatase: S23_36880; nucleoside triphosphate pyrophosphatase: S23_01980, maf (S23_65330).
Adenosine <=> Adenine. Adenosine + Orthophosphate <=> Adenine + alpha-D-Ribose 1-phosphate (R01561, EC 2.4.2.1). Catalysed by purine-nucleoside/S-methyl-5'-thioadenosine phosphorylase / adenosine deaminase: S23_60700.
Xanthine => Xanthosine 5'-phosphate. Xanthosine 5'-phosphate + Diphosphate <=> Xanthine + 5-Phospho-alpha-D-ribose 1-diphosphate (R02142, EC 2.4.2.22). Catalysed by xanthine phosphoribosyltransferase: gpt.
Xanthosine 5'-phosphate => Xanthosine. Xanthosine 5'-phosphate + H2O <=> Xanthosine + Orthophosphate (R02719, EC 3.1.3.5). Catalysed by 5'-nucleotidase: S23_53180; 5'/3'-nucleotidase: surE.
ATP => AMP. ATP + H2O <=> AMP + Diphosphate (R00087, EC 3.6.1.9). Catalysed by nucleoside triphosphate diphosphatase: S23_36880.
GTP => GMP. GTP + H2O <=> GMP + Diphosphate (R00426, EC 3.6.1.9). Catalysed by nucleoside triphosphate diphosphatase: S23_36880.
UTP => UMP. UTP + H2O <=> UMP + Diphosphate (R00662, EC 3.6.1.9, 3.6.1.-). Catalysed by nucleoside triphosphate diphosphatase: S23_36880; nucleoside triphosphate pyrophosphatase: S23_01980, maf.
CTP => CMP. CTP + H2O <=> CMP + Diphosphate (R00515, EC 3.6.1.9, 3.6.1.-). Catalysed by nucleoside triphosphate diphosphatase: S23_36880; nucleoside triphosphate pyrophosphatase: S23_01980, maf.
XTP => Xanthosine 5'-phosphate. XTP + H2O <=> Xanthosine 5'-phosphate + Diphosphate (R02720, EC 3.6.1.66). Catalysed by XTP/dITP diphosphohydrolase: S23_01630.
dIDP <=> dITP. ATP + dIDP <=> ADP + dITP (R03530, EC 2.7.4.6). Catalysed by nucleoside-diphosphate kinase: ndk.
dITP => 2'-Deoxyinosine 5'-phosphate. dITP + H2O <=> 2'-Deoxyinosine 5'-phosphate + Diphosphate (R03531, EC 3.6.1.66). Catalysed by XTP/dITP diphosphohydrolase: S23_01630.
2'-Deoxyinosine 5'-phosphate => Deoxyinosine. 2'-Deoxyinosine 5'-phosphate + H2O <=> Deoxyinosine + Orthophosphate (R12958, EC 3.1.3.5, 3.1.3.89). Catalysed by 5'-nucleotidase: S23_53180; 5'/3'-nucleotidase: surE; 5'-nucleotidase: S23_38610, S23_54300.
IDP <=> ITP. ATP + IDP <=> ADP + ITP (R00722, EC 2.7.4.6). Catalysed by nucleoside-diphosphate kinase: ndk.
dAMP <=> dADP. ATP + dAMP <=> ADP + dADP (R01547, EC 2.7.4.3). Catalysed by adenylate kinase: S23_29010.
dAMP => Deoxyadenosine. dAMP + H2O <=> Deoxyadenosine + Orthophosphate (R02088, EC 3.1.3.5, 3.1.3.89). Catalysed by 5'-nucleotidase: S23_53180; 5'/3'-nucleotidase: surE; 5'-nucleotidase: S23_38610, S23_54300.

Modules complete in this genome
Adenine ribonucleotide biosynthesis, IMP => ADP,ATP (M00049)
Guanine ribonucleotide biosynthesis, IMP => GDP,GTP (M00050)
Pyrimidine ribonucleotide biosynthesis, UMP => UDP/UTP,CDP/CTP (M00052)
Guanine ribonucleotide degradation, GMP => Urate (M00959)
Adenine ribonucleotide degradation, AMP => Urate (M00958)
